Cardiolipin Biosynthesis CL(a-15:0/a-17:0/20:0/a-21:0) (SMP0546365)

Organism: Bos taurus
Category: Metabolite Pathway / Metabolic
Propagated by homology from SMP0366667

Reactions among these elements:
1. Dihydroxyacetone phosphate + NADH => Glycerol 3-phosphate + NAD; catalyst: Glycerol-3-phosphate dehydrogenase [NAD(+)], cytoplasmic (GPD1)

Proteins:
Glycerol-3-phosphate dehydrogenase [NAD(+)], cytoplasmic (GPD1, Q5EA88); Glycerol-3-phosphate dehydrogenase [NAD(+)], cytoplasmic (GPD1, Q2HJE6); Phosphatidate cytidylyltransferase 2 (CDS2, A0JNC1); CDP-diacylglycerol--glycerol-3-phosphate 3-phosphatidyltransferase, mitochondrial (PGS1, Q2KJ28); Glycerol-3-phosphate acyltransferase; 1-Acyl-sn-glycerol-3-phosphate acyltransferase epsilon; Phosphatidylglycerophosphatase and protein-tyrosine phosphatase 1; Cardiolipin synthase

Genes in the diagram:
GPAM, AGPAT4, PTPMT1, CRLS1

Metabolites:
Anteisoheptadecanoyl-CoA; Anteisopentadecanoyl-CoA; CDP-DG(a-15:0/a-17:0); Coenzyme A; Cytidine monophosphate; Cytidine triphosphate; Dihydroxyacetone phosphate; Glycerol 3-phosphate; Hydrogen Ion; NAD; NADH; PG(16:0/16:0); Phosphate; Pyrophosphate; Water

Description:
Cardiolipin (CL) is an important component of the inner mitochondrial membrane where it constitutes about 20% of the total lipid composition. It is essential for the optimal function of numerous enzymes that are involved in mitochondrial energy metabolism (Wikipedia). Cardiolipin biosynthesis occurs mainly in the mitochondria, but there also exists an alternative synthesis route for CDP-diacylglycerol that takes place in the endoplasmic reticulum. This second route may supplement this pathway. All membrane-localized enzymes are coloured dark green in the image. First, dihydroxyacetone phosphate (or glycerone phosphate) from glycolysis is used by the cytosolic enzyme glycerol-3-phosphate dehydrogenase [NAD(+)] to synthesize sn-glycerol 3-phosphate. Second, the mitochondrial outer membrane enzyme glycerol-3-phosphate acyltransferase esterifies an acyl-group to the sn-1 position of sn-glycerol 3-phosphate to form 1-acyl-sn-glycerol 3-phosphate (lysophosphatidic acid or LPA). Third, the enzyme 1-acyl-sn-glycerol-3-phosphate acyltransferase converts LPA into phosphatidic acid (PA or 1,2-diacyl-sn-glycerol 3-phosphate) by esterifying an acyl-group to the sn-2 position of the glycerol backbone. PA is then transferred to the inner mitochondrial membrane to continue cardiolipin synthesis. Fourth, magnesium-dependent phosphatidate cytidylyltransferase catalyzes the conversion of PA into CDP-diacylglycerol. Fifth, CDP-diacylglycerol--glycerol-3-phosphate 3-phosphatidyltransferase synthesizes phosphatidylglycerophosphate (PGP). Sixth, phosphatidylglycerophosphatase and protein-tyrosine phosphatase dephosphorylates PGP to form phosphatidylglycerol (PG). Last, cardiolipin synthase catalyzes the synthesis of cardiolipin by transferring a phosphatidyl group from a second CDP-diacylglycerol to PG. It requires a divalent metal cation cofactor.

References:
PMID 16305752, PMID 16276094, PMID 19393038